One subsystem of lane122s000539_shovill (franciscozorrilla/soil_auxo), a genome-scale metabolic model of an organism or community that the file does not name: 19 reactions and 14 genes.
The model file names no subsystems; reactions are grouped by the subsystem or pathway that their identifiers have in BiGG, VMH, KEGG or MetaCyc, so a group may be only a fragment of its pathway.

- H2O + NAD+ + Propanal => 2 H+ + NADH + Propionate (n-C3:0) in the cytosol. Aldehyde dehydrogenase  propanal  NAD, encoded by contig00024_22.
- Aminoacetaldehyde C2H5NO + H2O + NAD+ => Glycine + 2 H+ + NADH in the cytosol. Aldehyde dehydrogenase  aminoacetaldehyde  NAD, encoded by contig00024_22.
- H2O + S Methylmalonate semialdehyde + NAD+ => 2 H+ + Methylmalonate + NADH in the cytosol. Aldehyde dehydrogenase  methylmalonate semialdehyde  NAD, encoded by contig00024_22.
- H2O + NAD+ + Pentanal => 2 H+ + NADH + Pentanoate in the cytosol. Aldehyde dehydrogenase  pentanal  NAD (EC 1.2.1.19, 1.2.1.24, 1.2.1.3), encoded by contig00024_22.
- H2O + Hexanal + NAD+ => 2 H+ + Hexanoate (n-C6:0) + NADH in the cytosol. Aldehyde dehydrogenase  hexanal  NAD (EC 1.2.1.3, 1.2.1.36, 1.2.1.48, 1.2.1.5), encoded by contig00024_22.
- L-Arabinose + H+ + NADPH <=> L Arabinitol + NADP+ in the cytosol. Arabinose reductase (EC 1.1.1.2, 1.1.1.21), encoded by contig00001_158.
- Formamide + H2O => Formate + Ammonium in the cytosol. FORAMD (EC 3.5.1.49), no gene assigned.
- D Galactarate => 5 Dehydro 4 deoxy D glucarate + H2O in the cytosol. Galactarate dehydratase (EC 4.2.1.42), encoded by contig00001_19.
- 5 Dehydro 4 deoxy D glucarate + H+ => 2 5 Dioxopentanoate + CO2 + H2O in the cytosol. 5 dehydro 4 deoxyglucarate dehydratase, encoded by contig00001_17.
- D-Glucarate => 5 Dehydro 4 deoxy D glucarate + H2O in the cytosol. Glucarate dehydratase (EC 4.2.1.40), encoded by contig00001_14.
- 2 Glyoxylate + H+ => 2 Hydroxy 3 oxopropanoate + CO2 in the cytosol. Glyoxalate carboligase (EC 4.1.1.47), no gene assigned.
- (R)-Glycerate + NAD+ <=> 2 Hydroxy 3 oxopropanoate + H+ + NADH in the cytosol. 2 hydroxy 3 oxopropionate reductase  NAD (EC 1.1.1.60), encoded by contig00003_67.
- ATP + D Gluconate <=> 6-Phospho-D-gluconate + ADP + H+ in the cytosol. Gluconokinase (EC 2.7.1.12), encoded by contig00049_3.
- 2-Inosose + ATP => ADP + Dihydroxyacetone phosphate + 2 H+ + Malonate semialdehyde in the cytosol. Inositol catabolic reactions  lumped, no gene assigned.
- 2-Methylcitrate <=> Methylisocitrate in the cytosol. Methyl cis aconitase, no gene assigned.
- Dextrin + 2 H2O => 2 D-Glucose in the cytosol. Maltodextrin glucosidase  dextrin, encoded by contig00002_290.
- H2O + Salicin 6-phosphate => 2 Hydroxymethyl phenol + D-Glucose 6-phosphate in the cytosol. Salicin 6 phosphate glucohydrolase (EC 3.2.1.86), encoded by contig00003_338 or contig00024_51.
- FADH2 [cytosol] + 2 H+ [extracellular space] + Menaquinone 7 [cytosol] => FAD [cytosol] + 2 H+ [cytosol] + Menaquinol 7 [cytosol]. Succinate dehydrogenase, encoded by contig00001_349 and contig00001_350 and contig00001_351.
- H+ + L-tartrate => CO2 + (R)-Glycerate in the cytosol. Tartrate decarboxylase (EC 4.1.1.73), encoded by contig00001_161.

Subsystem: Carbohydrates and related molecules